Fatty acid elongation in Pseudomonas paraeruginosa PA7
Subsystem of Pseudomonas_aeruginosa_PA7_SEED_model (liaochen1988/Source_code_for_Pseudomonas_Metabolomics_Paper), a genome-scale metabolic model of Pseudomonas paraeruginosa PA7. It holds 19 reactions and 19 genes.
The model file names no subsystems; reactions are grouped by the subsystem or pathway that their identifiers have in BiGG, VMH, KEGG or MetaCyc, so a group may be only a fragment of its pathway.

- NAD + (S)-3-Hydroxyhexadecanoyl-CoA <-> NADH + H+ + 3-Oxopalmitoyl-CoA in the cytosol_0. (S)-3-Hydroxyhexadecanoyl-CoA:NAD+ oxidoreductase (EC 1.1.1.211, 1.1.1.35), encoded by (unknown gene and (fig|287.6657.peg.3515 or fig|287.6657.peg.3593 or fig|287.6657.peg.2636 or fig|287.6657.peg.4367 or fig|287.6657.peg.2105 or fig|287.6657.peg.5835)) or (fig|287.6657.peg.4367 or fig|287.6657.peg.2636 or fig|287.6657.peg.5835 or fig|287.6657.peg.2105 or fig|287.6657.peg.3515 or fig|287.6657.peg.3593).
- Acetyl-CoA + Myristoyl-CoA <-> CoA + 3-Oxopalmitoyl-CoA in the cytosol_0. myristoyl-CoA:acetylCoA C-myristoyltransferase (EC 2.3.1.155, 2.3.1.16), encoded by fig|287.6657.peg.5425 or fig|287.6657.peg.2106 or fig|287.6657.peg.3516 or fig|287.6657.peg.1162 or fig|287.6657.peg.2637 or fig|287.6657.peg.1645.
- Acetyl-CoA + Hexanoyl-CoA <-> CoA + 3-Oxooctanoyl-CoA in the cytosol_0. Hexanoyl-CoA:acetyl-CoA C-acyltransferase (EC 2.3.1.16), encoded by fig|287.6657.peg.1162 or fig|287.6657.peg.3516 or fig|287.6657.peg.2637 or fig|287.6657.peg.1645 or fig|287.6657.peg.5425 or fig|287.6657.peg.2106.
- NAD + (S)-Hydroxyoctanoyl-CoA <-> NADH + H+ + 3-Oxooctanoyl-CoA in the cytosol_0. (S)-Hydroxyoctanoyl-CoA:NAD+ oxidoreductase (EC 1.1.1.211, 1.1.1.35), encoded by ((fig|287.6657.peg.3515 or fig|287.6657.peg.3593 or fig|287.6657.peg.4367 or fig|287.6657.peg.2636 or fig|287.6657.peg.5835 or fig|287.6657.peg.2105) and unknown gene) or (fig|287.6657.peg.3593 or fig|287.6657.peg.3515 or fig|287.6657.peg.5835 or fig|287.6657.peg.2105 or fig|287.6657.peg.4367 or fig|287.6657.peg.2636).
- (S)-Hydroxydecanoyl-CoA <-> H2O + (2E)-Decenoyl-CoA in the cytosol_0. (S)-Hydroxydecanoyl-CoA hydro-lyase (EC 4.2.1.17, 4.2.1.74), encoded by fig|287.6657.peg.1672 or fig|287.6657.peg.2105 or fig|287.6657.peg.4830 or fig|287.6657.peg.3952 or fig|287.6657.peg.2274 or fig|287.6657.peg.4306 or fig|287.6657.peg.5835 or fig|287.6657.peg.3515.
- (S)-3-Hydroxydodecanoyl-CoA <-> H2O + (2E)-Dodecenoyl-CoA in the cytosol_0. (S)-3-Hydroxydodecanoyl-CoA hydro-lyase (EC 4.2.1.17, 4.2.1.74), encoded by fig|287.6657.peg.5835 or fig|287.6657.peg.2274 or fig|287.6657.peg.3952 or fig|287.6657.peg.4306 or fig|287.6657.peg.3515 or fig|287.6657.peg.2105 or fig|287.6657.peg.4830 or fig|287.6657.peg.1672.
- NAD + (S)-3-Hydroxytetradecanoyl-CoA <-> NADH + H+ + 3-Oxotetradecanoyl-CoA in the cytosol_0. (S)-3-Hydroxytetradecanoyl-CoA:NAD+ oxidoreductase (EC 1.1.1.211, 1.1.1.35), encoded by (unknown gene and (fig|287.6657.peg.3593 or fig|287.6657.peg.3515 or fig|287.6657.peg.2105 or fig|287.6657.peg.5835 or fig|287.6657.peg.2636 or fig|287.6657.peg.4367)) or (fig|287.6657.peg.4367 or fig|287.6657.peg.2636 or fig|287.6657.peg.2105 or fig|287.6657.peg.5835 or fig|287.6657.peg.3515 or fig|287.6657.peg.3593).
- Acetyl-CoA + Lauroyl-CoA <-> CoA + 3-Oxotetradecanoyl-CoA in the cytosol_0. Lauroyl-CoA:acetyl-CoA C-acyltransferase (EC 2.3.1.16), encoded by fig|287.6657.peg.1645 or fig|287.6657.peg.1162 or fig|287.6657.peg.3516 or fig|287.6657.peg.2637 or fig|287.6657.peg.5425 or fig|287.6657.peg.2106.
- (S)-3-Hydroxyhexadecanoyl-CoA <-> H2O + (2E)-Hexadecenoyl-CoA in the cytosol_0. (S)-3-Hydroxyhexadecanoyl-CoA hydro-lyase (EC 4.2.1.17, 4.2.1.74), encoded by fig|287.6657.peg.5835 or fig|287.6657.peg.4306 or fig|287.6657.peg.3952 or fig|287.6657.peg.2274 or fig|287.6657.peg.3515 or fig|287.6657.peg.4830 or fig|287.6657.peg.2105 or fig|287.6657.peg.1672.
- NAD + (S)-Hydroxydecanoyl-CoA <-> NADH + H+ + 3-Oxodecanoyl-CoA in the cytosol_0. (S)-Hydroxydecanoyl-CoA:NAD+ oxidoreductase (EC 1.1.1.211, 1.1.1.35), encoded by ((fig|287.6657.peg.2105 or fig|287.6657.peg.5835 or fig|287.6657.peg.4367 or fig|287.6657.peg.2636 or fig|287.6657.peg.3593 or fig|287.6657.peg.3515) and unknown gene) or (fig|287.6657.peg.2636 or fig|287.6657.peg.4367 or fig|287.6657.peg.5835 or fig|287.6657.peg.2105 or fig|287.6657.peg.3515 or fig|287.6657.peg.3593).
- Acetyl-CoA + Octanoyl-CoA <-> CoA + 3-Oxodecanoyl-CoA in the cytosol_0. Octanoyl-CoA:acetyl-CoA C-acyltransferase (EC 2.3.1.16), encoded by fig|287.6657.peg.5425 or fig|287.6657.peg.2106 or fig|287.6657.peg.1645 or fig|287.6657.peg.1162 or fig|287.6657.peg.3516 or fig|287.6657.peg.2637.
- (S)-Hydroxyoctanoyl-CoA <-> H2O + (2E)-Octenoyl-CoA in the cytosol_0. (S)-Hydroxyoctanoyl-CoA hydro-lyase (EC 4.2.1.17, 4.2.1.74), encoded by fig|287.6657.peg.5835 or fig|287.6657.peg.4306 or fig|287.6657.peg.2274 or fig|287.6657.peg.3952 or fig|287.6657.peg.3515 or fig|287.6657.peg.4830 or fig|287.6657.peg.2105 or fig|287.6657.peg.1672.
- Acetyl-CoA + Decanoyl-CoA <-> CoA + 3-Oxododecanoyl-CoA in the cytosol_0. Decanoyl-CoA:acetyl-CoA C-acyltransferase (EC 2.3.1.16), encoded by fig|287.6657.peg.1645 or fig|287.6657.peg.3516 or fig|287.6657.peg.1162 or fig|287.6657.peg.2637 or fig|287.6657.peg.5425 or fig|287.6657.peg.2106.
- NAD + (S)-3-Hydroxydodecanoyl-CoA <-> NADH + H+ + 3-Oxododecanoyl-CoA in the cytosol_0. (S)-3-Hydroxydodecanoyl-CoA:NAD+ oxidoreductase (EC 1.1.1.211, 1.1.1.35), encoded by (unknown gene and (fig|287.6657.peg.3593 or fig|287.6657.peg.3515 or fig|287.6657.peg.5835 or fig|287.6657.peg.2105 or fig|287.6657.peg.2636 or fig|287.6657.peg.4367)) or (fig|287.6657.peg.3515 or fig|287.6657.peg.3593 or fig|287.6657.peg.2636 or fig|287.6657.peg.4367 or fig|287.6657.peg.2105 or fig|287.6657.peg.5835).
- NAD + (S)-3-Hydroxyacyl-CoA <-> NADH + H+ + 3-Oxoacyl-CoA in the cytosol_0. (3S)-3-Hydroxyacyl-CoA:NAD+ oxidoreductase (EC 1.1.1.-, 1.1.1.211, 1.1.1.35), encoded by fig|287.6657.peg.2636 or fig|287.6657.peg.4367 or fig|287.6657.peg.2105 or fig|287.6657.peg.5835 or fig|287.6657.peg.3515 or fig|287.6657.peg.3593.
- NAD + (S)-Hydroxyhexanoyl-CoA <-> NADH + H+ + 3-Oxohexanoyl-CoA in the cytosol_0. (S)-Hydroxyhexanoyl-CoA:NAD+ oxidoreductase (EC 1.1.1.211, 1.1.1.35), encoded by (unknown gene and (fig|287.6657.peg.2105 or fig|287.6657.peg.5835 or fig|287.6657.peg.4367 or fig|287.6657.peg.2636 or fig|287.6657.peg.3593 or fig|287.6657.peg.3515)) or (fig|287.6657.peg.3515 or fig|287.6657.peg.3593 or fig|287.6657.peg.2636 or fig|287.6657.peg.4367 or fig|287.6657.peg.2105 or fig|287.6657.peg.5835).
- Acetyl-CoA + Butyryl-CoA <-> CoA + 3-Oxohexanoyl-CoA in the cytosol_0. butanoyl CoA acetyl CoA C butanoyltransferase (EC 2.3.1.16, 2.3.1.9), encoded by (fig|287.6657.peg.2106 or fig|287.6657.peg.5425 or fig|287.6657.peg.1645 or fig|287.6657.peg.2637 or fig|287.6657.peg.1162 or fig|287.6657.peg.3516) or (fig|287.6657.peg.3244 or fig|287.6657.peg.1645 or fig|287.6657.peg.3516 or fig|287.6657.peg.1162 or fig|287.6657.peg.1527 or fig|287.6657.peg.2637).
- (S)-3-Hydroxytetradecanoyl-CoA <-> H2O + (2E)-Tetradecenoyl-CoA in the cytosol_0. (S)-3-Hydroxytetradecanoyl-CoA hydro-lyase (EC 4.2.1.17, 4.2.1.74), encoded by fig|287.6657.peg.1672 or fig|287.6657.peg.2105 or fig|287.6657.peg.4830 or fig|287.6657.peg.2274 or fig|287.6657.peg.3952 or fig|287.6657.peg.4306 or fig|287.6657.peg.5835 or fig|287.6657.peg.3515.
- (S)-Hydroxyhexanoyl-CoA -> (2E)-Hexenoyl-CoA + H2O in the cytosol_0. (S)-Hydroxyhexanoyl-CoA hydro-lyase (EC 4.2.1.-, 4.2.1.17, 4.2.1.74), encoded by unknown gene.